One subsystem of Path2Models BMID000000142780, a genome-scale metabolic model of Fibrella aestuarina BUZ 2: 21 reactions and 8 genes.
The model assigns no subsystems; reactions are grouped by the KEGG pathway of their KEGG reaction, so a group may be only a fragment of its pathway. Arrows are two-way because the pipeline did not curate directions.

1. (S)-3-Hydroxybutanoyl-CoA:NAD+ oxidoreductase, EC 1.1.1.157, 1.1.1.211, 1.1.1.35
   H(+) + NADH(2-) + acetoacetyl-CoA(4-) <=> (S)-3-hydroxybutanoyl-CoA(4-) + NAD(+)  (intracellular)
   Genes: FAES_0579 or FAES_1608
   KEGG R01975

2. (S)-3-Hydroxybutanoyl-CoA hydro-lyase, EC 4.2.1.-, 4.2.1.116, 4.2.1.17, 4.2.1.55
   H2O + crotonoyl-CoA(4-) <=> (S)-3-hydroxybutanoyl-CoA(4-)  (intracellular)
   Genes: FAES_1608 or FAES_4506
   KEGG R03026

3. (S)-3-Hydroxybutanoyl-CoA 3-epimerase, EC 5.1.2.3
   (R)-3-hydroxybutanoyl-CoA(4-) <=> (S)-3-hydroxybutanoyl-CoA(4-)  (intracellular)
   Genes: FAES_1608
   KEGG R03276

4. (S)-hydroxyhexanoyl-CoA:NAD+ oxidoreductase, EC 1.1.1.211, 1.1.1.35
   H(+) + NADH(2-) + 3-oxohexanoyl-CoA <=> (S)-3-hydroxyhexanoyl-CoA + NAD(+)  (intracellular)
   Genes: FAES_0579 or FAES_1608
   KEGG R04748

5. (S)-Hydroxyhexanoyl-CoA hydro-lyase, EC 4.2.1.-, 4.2.1.17, 4.2.1.74
   H2O + trans-hex-2-enoyl-CoA <=> (S)-3-hydroxyhexanoyl-CoA  (intracellular)
   Genes: FAES_1608 or FAES_4506
   KEGG R04749

6. (S)-hydroxyoctanoyl-CoA:NAD+ oxidoreductase, EC 1.1.1.211, 1.1.1.35
   H(+) + NADH(2-) + 3-oxooctanoyl-CoA <=> (S)-3-hydroxyoctanoyl-CoA + NAD(+)  (intracellular)
   Genes: FAES_0579 or FAES_1608
   KEGG R04745

7. (S)-Hydroxyoctanoyl-CoA hydro-lyase, EC 4.2.1.17, 4.2.1.74
   H2O + trans-oct-2-enoyl-CoA <=> (S)-3-hydroxyoctanoyl-CoA  (intracellular)
   Genes: FAES_1608 or FAES_4506
   KEGG R04746

8. (S)-hydroxydecanoyl-CoA:NAD+ oxidoreductase, EC 1.1.1.211, 1.1.1.35
   H(+) + NADH(2-) + 3-oxodecanoyl-CoA <=> (S)-3-hydroxydecanoyl-CoA + NAD(+)  (intracellular)
   Genes: FAES_0579 or FAES_1608
   KEGG R04743

9. (S)-Hydroxydecanoyl-CoA hydro-lyase, EC 4.2.1.17, 4.2.1.74
   H2O + trans-dec-2-enoyl-CoA <=> (S)-3-hydroxydecanoyl-CoA  (intracellular)
   Genes: FAES_1608 or FAES_4506
   KEGG R04744

10. (S)-3-hydroxydodecanoyl-CoA:NAD+ oxidoreductase, EC 1.1.1.211, 1.1.1.35
   H(+) + NADH(2-) + 3-oxolauroyl-CoA <=> (S)-3-hydroxylauroyl-CoA + NAD(+)  (intracellular)
   Genes: FAES_0579 or FAES_1608
   KEGG R04741

11. (S)-3-Hydroxydodecanoyl-CoA hydro-lyase, EC 4.2.1.17, 4.2.1.74
   H2O + trans-dodec-2-enoyl-CoA(4-) <=> (S)-3-hydroxylauroyl-CoA  (intracellular)
   Genes: FAES_1608 or FAES_4506
   KEGG R04170

12. primary_alcohol:NAD+ oxidoreductase, EC 1.1.1.1, 1.1.1.71
   H(+) + NADH(2-) + aldehyde <=> NAD(+) + a primary alcohol  (intracellular)
   Genes: FAES_5031
   KEGG R00623, R07326

13. (S)-3-Hydroxytetradecanoyl-CoA:NAD+ oxidoreductase, EC 1.1.1.211, 1.1.1.35
   H(+) + NADH(2-) + 3-oxotetradecanoyl-CoA <=> (S)-3-hydroxytetradecanoyl-CoA + NAD(+)  (intracellular)
   Genes: FAES_0579 or FAES_1608
   KEGG R04739

14. (S)-3-Hydroxytetradecanoyl-CoA hydro-lyase, EC 4.2.1.17, 4.2.1.74
   H2O + trans-tetradec-2-enoyl-CoA <=> (S)-3-hydroxytetradecanoyl-CoA  (intracellular)
   Genes: FAES_1608 or FAES_4506
   KEGG R04740

15. (S)-3-Hydroxyhexadecanoyl-CoA:NAD+ oxidoreductase, EC 1.1.1.211, 1.1.1.35
   H(+) + NADH(2-) + 3-oxopalmitoyl-CoA(4-) <=> NAD(+) + (S)-3-hydroxypalmitoyl-CoA  (intracellular)
   Genes: FAES_0579 or FAES_1608
   KEGG R04737

16. (S)-3-Hydroxyhexadecanoyl-CoA hydro-lyase, EC 4.2.1.17, 4.2.1.74
   H2O + (E)-hexadec-2-enoyl-CoA <=> (S)-3-hydroxypalmitoyl-CoA  (intracellular)
   Genes: FAES_1608 or FAES_4506
   KEGG R04738

17. cis,cis-3,6-Dodecadienoyl-CoA delta3-cis-delta2-trans-isomerase, EC 5.3.3.8
   trans,cis-Lauro-2,6-dienoyl-CoA <=> cis,cis-3,6-Dodecadienoyl-CoA  (intracellular)
   Genes: FAES_1608
   KEGG R04756

18. butanoyl-CoA:acetyl-CoA C-butanoyltransferase, EC 2.3.1.155, 2.3.1.16, 2.3.1.9
   CoA + 3-oxohexanoyl-CoA <=> acetyl-CoA(4-) + butanoyl-CoA  (intracellular)
   Genes: FAES_1605 or FAES_3365
   KEGG R01177

19. Acetyl-CoA:acetyl-CoA C-acetyltransferase, EC 2.3.1.16, 2.3.1.9
   CoA + acetoacetyl-CoA(4-) <=> 2 acetyl-CoA(4-)  (intracellular)
   Genes: FAES_1605 or FAES_3365
   KEGG R00238

20. Glutaryl-CoA:(acceptor) 2,3-oxidoreductase (decarboxylating), EC 1.3.8.6, 1.3.99.7
   H(+) + CO(2) + crotonoyl-CoA(4-) + FADH2 <=> 2 H(+) + glutaryl-CoA(5-) + FAD  (intracellular)
   Genes: FAES_2724
   KEGG R02487

21. Palmitate:CoA ligase (AMP-forming), EC 6.2.1.12, 6.2.1.3
   diphosphate(3-) + AMP + palmitoyl-CoA <=> palmitate + CoA + ATP  (intracellular)
   Genes: FAES_5067
   KEGG R01280

Subsystem: Fatty acid degradation